CoA synthesis in Escherichia coli STEC C165 02
Subsystem of AGORA2 Escherichia coli STEC C165 02, a genome-scale metabolic model of Escherichia coli STEC C165 02, version 2.01. It holds 12 reactions and 10 genes.

reaction | equation | compartment | EC | gene rule | PMID
3-methyl-2-oxobutanoate hydroxymethyltransferase | 3-methyl-2-oxobutanoate + Water + 5,10-Methylenetetrahydrofolate → 2-Dehydropantoate + 5,6,7,8-Tetrahydrofolate | cytosol | 2.1.2.11 | 754085.3.661.peg | -
2-dehydropantoate 2-reductase | 2-Dehydropantoate + proton + Nicotinamide adenine dinucleotide phosphate - reduced → Nicotinamide adenine dinucleotide phosphate + (R)-Pantoate | cytosol | 1.1.1.169 | 754085.3.922.peg | -
pantothenate synthase | beta-alanine + ATP + (R)-Pantoate → AMP + proton + (R)-Pantothenate + Diphosphate | cytosol | 6.3.2.1 | 754085.3.660.peg | -
Pantothenate Kinase | ATP + (R)-Pantothenate → D-4-Phosphopantothenate + ADP + proton | cytosol | 2.7.1.33 | 754085.3.4793_7.peg | -
Phosphopantothenate-Cysteine Ligase | D-4-Phosphopantothenate + ATP + L-cysteine → N-((R)-4-Phosphopantothenoyl)-L-cysteine + AMP + proton + Diphosphate | cytosol | 6.3.2.-, 6.3.2.5 | BD21_RS22835 | -
Phosphopantothenoylcysteine Decarboxylase | N-((R)-4-Phosphopantothenoyl)-L-cysteine + proton → Carbon dioxide + Pantetheine 4-phosphate | cytosol | 4.1.1.36 | 754085.3.4409.peg | -
Phosphopantetheine Adenylyltransferase (Ec 2.7.7.3) | ATP + proton + Pantetheine 4-phosphate → Dephospho-CoA + Diphosphate | cytosol | - | 754085.3.4404_15.peg | -
Dephospho Coenzyme A Kinase | ATP + Dephospho-CoA → ADP + Coenzyme A + proton | cytosol | 2.7.1.24 | 754085.3.631_12.peg | -
ATP:Pantothenate 4-Phosphotransferase | ATP + pantetheine ⇌ ADP + proton + Pantetheine 4-phosphate | cytosol | 2.7.1.33 | 754085.3.4793_7.peg | -
(R)-4-Phosphopantothenate:L-Cysteine Ligase Ec:6.3.2.5 | D-4-Phosphopantothenate + CTP + L-cysteine → N-((R)-4-Phosphopantothenoyl)-L-cysteine + CMP + proton + Diphosphate | cytosol | 6.3.2.5 | 754085.3.4409.peg | -
acyl-carrier protein synthase | apoprotein + Coenzyme A → acyl carrier protein + proton + adenosine 3,5-bismonophosphate(4-) | cytosol | 2.7.8.7 | BD21_RS16700 | -
[acyl-carrier-protein] phosphodiesterase | acyl carrier protein + Water → apoprotein + proton + Pantetheine 4-phosphate | cytosol | 3.1.4.14 | BD21_RS04665 | -